Fatty Acid Biosynthesis in an organism or community that the file does not name
Subsystem of 2016_01_18_meoh_models (marichards/methanococcus), a genome-scale metabolic model of an organism or community that the file does not name. It holds 13 reactions and 1 gene.

- H+ + 5-methyl-hexanoyl-ACP + Malonyl-acyl-carrierprotein- => CO2 + ACP + 7-methyl-3-oxo-octanoyl-ACP in the cytosol. 5-methyl-hexanoyl-ACP:malonyl-[acyl-carrier-protein] C-acyltransferase (decarboxylating) (EC 2.3.1.0), encoded by mmp1211.
- H+ + Malonyl-acyl-carrierprotein- + 2-methylbutyryl-ACP => CO2 + ACP + 4-methyl-3-oxo-hexanoyl-ACP in the cytosol. 4-methyl-3-oxo-hexanoyl-ACP:malonyl-[acyl-carrier-protein] C-acyltransferase (decarboxylating) (EC 2.3.1.0), encoded by mmp1211.
- H+ + Malonyl-acyl-carrierprotein- + 9-methyl-decanoyl-ACP => CO2 + ACP + 11-methyl-3-oxo-dodecanoyl-ACP in the cytosol. 9-methyl-decanoyl-ACP:malonyl-[acyl-carrier-protein] C-acyltransferase (decarboxylating) (EC 2.3.1.0), encoded by mmp1211.
- H+ + Malonyl-acyl-carrierprotein- + 12-methyl-tetra-decanoyl-ACP => CO2 + ACP + 14-methyl-3-oxo-hexa-decanoyl-ACP in the cytosol. 12-methyl-tetra-decanoyl-ACP:malonyl-[acyl-carrier-protein] C-acyltransferase (decarboxylating) (EC 2.3.1.0), encoded by mmp1211.
- H+ + Malonyl-acyl-carrierprotein- + 8-methyl-decanoyl-ACP => CO2 + ACP + 10-methyl-3-oxo-dodecanoyl-ACP in the cytosol. 8-methyl-decanoyl-ACP:malonyl-[acyl-carrier-protein] C-acyltransferase (decarboxylating) (EC 2.3.1.0), encoded by mmp1211.
- H+ + Malonyl-acyl-carrierprotein- + isovaleryl-ACP => CO2 + ACP + 5-methyl-3-oxo-hexanoyl-ACP in the cytosol. 3-methylbutanoyl-ACP:malonyl-[acyl-carrier-protein] C-acyltransferase (decarboxylating) (EC 2.3.1.0), encoded by mmp1211.
- H+ + Malonyl-acyl-carrierprotein- + 11-methyl-dodecanoyl-ACP => CO2 + ACP + 13-methyl-3-oxo-tetra-decanoyl-ACP in the cytosol. 11-methyl-dodecanoyl-ACP:malonyl-[acyl-carrier-protein] C-acyltransferase (decarboxylating) (EC 2.3.1.0), encoded by mmp1211.
- H+ + Malonyl-acyl-carrierprotein- + 13-methyl-tetra-decanoyl-ACP => CO2 + ACP + 15-methyl-3-oxo-hexa-decanoyl-ACP in the cytosol. 13-methyl-tetra-decanoyl-ACP:malonyl-[acyl-carrier-protein] C-acyltransferase (decarboxylating) (EC 2.3.1.0), encoded by mmp1211.
- H+ + Malonyl-acyl-carrierprotein- + 7-methyl-octanoyl-ACP => CO2 + ACP + 9-methyl-3-oxo-decanoyl-ACP in the cytosol. 7-methyl-octanoyl-ACP:malonyl-[acyl-carrier-protein] C-acyltransferase (decarboxylating) (EC 2.3.1.0), encoded by mmp1211.
- H+ + Malonyl-acyl-carrierprotein- + 6-methyl-octanoyl-ACP => CO2 + ACP + 8-methyl-3-oxo-decanoyl-ACP in the cytosol. 6-methyl-octanoyl-ACP:malonyl-[acyl-carrier-protein] C-acyltransferase (decarboxylating) (EC 2.3.1.0), encoded by mmp1211.
- CoA + apo-ACP => ACP + Adenosine 3-5-bisphosphate in the cytosol. CoA:apo-[acyl-carrier-protein] pantetheinephosphotransferase (EC 2.7.8.7), no gene assigned.
- H+ + Malonyl-acyl-carrierprotein- + 10-methyl-dodecanoyl-ACP => CO2 + ACP + 12-methyl-3-oxo-tetra-decanoyl-ACP in the cytosol. 10-methyl-dodecanoyl-ACP:malonyl-[acyl-carrier-protein] C-acyltransferase (decarboxylating) (EC 2.3.1.0), encoded by mmp1211.
- H+ + Malonyl-acyl-carrierprotein- + 4-methyl-hexanoyl-ACP => CO2 + ACP + 6-methyl-3-oxo-octanoyl-ACP in the cytosol. 4-methyl-hexanoyl-ACP:malonyl-[acyl-carrier-protein] C-acyltransferase (decarboxylating) (EC 2.3.1.0), encoded by mmp1211.